Pentose phosphate pathway in Lachnoclostridium nov ERR171281
Subsystem of AGORA2 Lachnoclostridium nov ERR171281, a genome-scale metabolic model of Lachnoclostridium nov ERR171281, version 2.01. It holds 26 reactions and 39 genes.
Reactions are grouped by the subsystem they have in other AGORA2 strains.

1. Deoxyribokinase, EC 2.7.1.15
   ATP + 2-deoxy-D-ribose => 2-deoxy-D-ribose 5-phosphate(2-) + ADP + H+  (cytoplasm)
   Genes: ERR171281.contigs.RAST.CDS.4562 or ERR171281.contigs.RAST.CDS.3238

2. 2-Deoxy-D-ribose-5-phosphate acetaldehyde-lyase, EC 4.1.2.4
   2-deoxy-D-ribose 5-phosphate(2-) <=> Acetaldehyde + Glyceraldehyde 3-phosphate  (cytoplasm)
   Genes: ERR171281.contigs.RAST.CDS.2445 or ERR171281.contigs.RAST.CDS.855

3. 2-dehydro-3-deoxy-D-gluconate-6-phosphate, EC 4.1.2.14
   2-Dehydro-3-deoxy-D-gluconate 6-phosphate <=> Glyceraldehyde 3-phosphate + Pyruvate  (cytoplasm)
   Genes: ERR171281.contigs.RAST.CDS.576 and ERR171281.contigs.RAST.CDS.576

4. Transaldolase, EC 2.2.1.2
   Glyceraldehyde 3-phosphate + Sedoheptulose 7-phosphate <=> D-Erythrose 4-phosphate + D-Fructose 6-phosphate  (cytoplasm)
   Genes: ERR171281.contigs.RAST.CDS.3340 or ERR171281.contigs.RAST.CDS.767

5. Sedoheptulose 1,7-bisphosphate D-glyceraldehyde-3-phosphate-lyase, EC 4.1.2.13
   Sedoheptulose 1,7-bisphosphate <=> Dihydroxyacetone phosphate + D-Erythrose 4-phosphate  (cytoplasm)
   Genes: ERR171281.contigs.RAST.CDS.3974 or ERR171281.contigs.RAST.CDS.841 or ERR171281.contigs.RAST.CDS.4652

6. Transketolase, EC 2.2.1.1
   D-Erythrose 4-phosphate + D-xylulose 5-phosphate(2-) <=> D-Fructose 6-phosphate + Glyceraldehyde 3-phosphate  (cytoplasm)
   Genes: ERR171281.contigs.RAST.CDS.1085 or ERR171281.contigs.RAST.CDS.769 or ERR171281.contigs.RAST.CDS.768

7. Transketolase, EC 2.2.1.1
   alpha-D-Ribose 5-phosphate + D-xylulose 5-phosphate(2-) <=> Glyceraldehyde 3-phosphate + Sedoheptulose 7-phosphate  (cytoplasm)
   Genes: ERR171281.contigs.RAST.CDS.1085 or ERR171281.contigs.RAST.CDS.769 or ERR171281.contigs.RAST.CDS.768

8. ATPSedoheptulose 7-phosphate 1-phosphotransferase, EC 2.7.1.11
   ATP + Sedoheptulose 7-phosphate => ADP + H+ + Sedoheptulose 1,7-bisphosphate  (cytoplasm)
   Genes: ERR171281.contigs.RAST.CDS.2453 or ERR171281.contigs.RAST.CDS.2451 or ERR171281.contigs.RAST.CDS.763 or ERR171281.contigs.RAST.CDS.3031 or ERR171281.contigs.RAST.CDS.3416

9. 2-Deoxy-D-Ribose 1-Phosphate 1, 5-Phosphomutase Ec:5.4.2.7
   2-Deoxy-D-ribose 1-phosphate <=> 2-deoxy-D-ribose 5-phosphate(2-)  (cytoplasm)
   Genes: ERR171281.contigs.RAST.CDS.853 or ERR171281.contigs.RAST.CDS.2440

10. beta-D-Glucose-6-phosphateNADP+ 1-oxoreductase, EC 1.1.1.49
   beta-D-glucose 6-phosphate + NADP+ <=> 6-phospho-D-glucono-1,5-lactone + H+ + NADPH  (cytoplasm)
   Genes: ERR171281.contigs.RAST.CDS.3588 or ERR171281.contigs.RAST.CDS.111

11. 6-Phosphogluconolactonase, EC 3.1.1.31
   6-phospho-D-glucono-1,5-lactone + H2O => 6-Phospho-D-gluconate + H+  (cytoplasm)
   Genes: ERR171281.contigs.RAST.CDS.632

12. Phosphogluconate Dehydrogenase, EC 1.1.1.351, 1.1.1.44
   6-Phospho-D-gluconate + NADP+ => CO2 + NADPH + D-ribulose 5-phosphate(2-)  (cytoplasm)
   Genes: ERR171281.contigs.RAST.CDS.3585 or ERR171281.contigs.RAST.CDS.110

13. Ribulose 5-Phosphate 3-Epimerase, EC 5.1.3.1
   D-ribulose 5-phosphate(2-) <=> D-xylulose 5-phosphate(2-)  (cytoplasm)
   Genes: ERR171281.contigs.RAST.CDS.2809 or ERR171281.contigs.RAST.CDS.4796

14. Ribose-5-Phosphate Isomerase, EC 5.3.1.6
   alpha-D-Ribose 5-phosphate <=> D-ribulose 5-phosphate(2-)  (cytoplasm)
   Genes: ERR171281.contigs.RAST.CDS.4389 or ERR171281.contigs.RAST.CDS.2946

15. phosphogluconate dehydrogenase, NAD-dependent
   6-Phospho-D-gluconate + NAD+ => CO2 + NADH + D-ribulose 5-phosphate(2-)  (cytoplasm)
   Genes: ERR171281.contigs.RAST.CDS.3585 or ERR171281.contigs.RAST.CDS.110

16. glucose 6-phosphate dehydrogenase
   D-Glucose 6-phosphate + NADP+ => 6-phospho-D-glucono-1,5-lactone + H+ + NADPH  (cytoplasm)
   Genes: ERR171281.contigs.RAST.CDS.3588 or ERR171281.contigs.RAST.CDS.111

17. gluconokinase, EC 2.7.1.12
   ATP + D-gluconate => 6-Phospho-D-gluconate + ADP + H+  (cytoplasm)
   Genes: ERR171281.contigs.RAST.CDS.2126 or ERR171281.contigs.RAST.CDS.4527

18. beta-D-Glucose:NAD+ 1-oxoreductase, EC 1.1.1.47
   beta D-glucose + NAD+ <=> Gluconolactone + H+ + NADH  (cytoplasm)
   Genes: ERR171281.contigs.RAST.CDS.4307

19. beta-D-Glucose:NADP+ 1-oxoreductase, EC 1.1.1.47
   beta D-glucose + NADP+ <=> Gluconolactone + H+ + NADPH  (cytoplasm)
   Genes: ERR171281.contigs.RAST.CDS.4307

20. Phosphopentomutase, EC 5.4.2.-, 5.4.2.2, 5.4.2.7
   alpha-D-Ribose 1-phosphate <=> alpha-D-Ribose 5-phosphate  (cytoplasm)
   Genes: ERR171281.contigs.RAST.CDS.2440 or ERR171281.contigs.RAST.CDS.853

21. Phosphoribosylpyrophosphate Synthetase, EC 2.7.6.1
   ATP + alpha-D-Ribose 5-phosphate <=> AMP + H+ + 5-Phospho-alpha-D-ribose 1-diphosphate  (cytoplasm)
   Genes: ERR171281.contigs.RAST.CDS.723 or ERR171281.contigs.RAST.CDS.1809 or ERR171281.contigs.RAST.CDS.2627

22. Ribokinase, EC 2.7.1.15
   ATP + D-ribose => ADP + H+ + alpha-D-Ribose 5-phosphate  (cytoplasm)
   Genes: ERR171281.contigs.RAST.CDS.3238 or ERR171281.contigs.RAST.CDS.4562

23. D-Ribulokinase, EC 2.7.1.47
   ATP + D-ribulose => ADP + H+ + D-ribulose 5-phosphate(2-)  (cytoplasm)
   Genes: ERR171281.contigs.RAST.CDS.4394

24. L-ribulokinase (L-ribulose), EC 2.7.1.16
   ATP + L-Ribulose => ADP + H+ + L-Ribulose 5-phosphate  (cytoplasm)
   Genes: ERR171281.contigs.RAST.CDS.4394

25. Xylitol Dehydrogenase (D-Xyulose-Forming), EC 1.1.1.9
   NAD+ + xylitol <=> H+ + NADH + D-xylulose  (cytoplasm)
   Genes: ERR171281.contigs.RAST.CDS.2332

26. Xylulokinase, EC 2.7.1.17
   ATP + D-xylulose => ADP + H+ + D-xylulose 5-phosphate(2-)  (cytoplasm)
   Genes: ERR171281.contigs.RAST.CDS.4561 or ERR171281.contigs.RAST.CDS.783